test (samseaver/omic_amn_mm): Exchange and demand reactions
Organism: Arabidopsis thaliana
12 reactions.

Boundary reactions, cytosol, leaves the system: H+; ADP; Phosphate; O2; Sulfate; NH3.
Boundary reactions, cytosol, enters the system: Phosphate; CO2; Sulfate; hn; NH3; H2O.